nodulatedPlant (diCenzo-Lab/011_2023_Soybean_FBA): bja00860
Organism: an organism or community that the file does not name
12 reactions and 11 genes.
The model file names no subsystems; reactions are grouped by the subsystem or pathway that their identifiers have in BiGG, VMH, KEGG or MetaCyc, so a group may be only a fragment of its pathway.

- Bacteroid_adcobhex + Bacteroid_appl + Bacteroid_atp => Bacteroid_adocbi + Bacteroid_adp + Bacteroid_h + Bacteroid_pi in the cytosol. Bacteroid_ACAAPL, encoded by Bacteroid_blr3257 and Bacteroid_blr3258.
- Bacteroid_adcobhex + Bacteroid_appl <=> Bacteroid_adocbi + Bacteroid_h2o in the cytosol. Bacteroid_ADCOBASr, no gene assigned.
- Bacteroid_h2o + 4 Bacteroid_ppbng => Bacteroid_hmbil + 4 Bacteroid_nh3 in the cytosol. Bacteroid_HMBS, encoded by Bacteroid_blr2398.
- Bacteroid_hmbil => Bacteroid_h2o + Bacteroid_uppg3 in the cytosol. Bacteroid_UPP3S, encoded by Bacteroid_bll0566.
- 4 Bacteroid_h + Bacteroid_uppg3 => 4 Bacteroid_co2 + Bacteroid_cpppg3 in the cytosol. Bacteroid_UPPDC1, encoded by Bacteroid_bll2399.
- Bacteroid_cpppg3 + 2 Bacteroid_h + Bacteroid_o2 => 2 Bacteroid_co2 + 2 Bacteroid_h2o + Bacteroid_pppg9 in the cytosol. Bacteroid_CPPPGO, encoded by Bacteroid_bll2481.
- 3 Bacteroid_o2 + Bacteroid_pppg9 => 3 Bacteroid_h2o2 + Bacteroid_ppp9 in the cytosol. Bacteroid_PPPGO, no gene assigned.
- Bacteroid_fe2 + Bacteroid_ppp9 => 2 Bacteroid_h + Bacteroid_pheme in the cytosol. Bacteroid_FCLT, encoded by Bacteroid_bll7752.
- Bacteroid_gly + Bacteroid_h + Bacteroid_succoa => Bacteroid_5aop + Bacteroid_co2 + Bacteroid_coa in the cytosol. Bacteroid_ALASm, encoded by Bacteroid_bll1200.
- Bacteroid_5aop <=> Bacteroid_glu1sa in the cytosol. Bacteroid_G1SATi, encoded by Bacteroid_blr3552.
- 2 Bacteroid_5aop => 2 Bacteroid_h2o + Bacteroid_h + Bacteroid_ppbng in the cytosol. Bacteroid_PPBNGS, encoded by Bacteroid_blr5037.
- Bacteroid_atp + Bacteroid_glu__L + Bacteroid_h + Bacteroid_nadph => Bacteroid_amp + Bacteroid_glu1sa + Bacteroid_nadp + Bacteroid_ppi in the cytosol. Bacteroid_GLUTRR, encoded by Bacteroid_blr4838.